Organism: Mus musculus
Category: Metabolic
Propagated by homology from PW024407

Summary:
A triglyceride (TG, triacylglycerol, TAG, or triacylglyceride) is an ester derived from glycerol and three fatty acids. Triglycerides are the main constituents of body fat in humans and other animals, as well as vegetable fat. They are also present in the blood to enable the bidirectional transference of adipose fat and blood glucose from the liver, and are a major component of human skin oils. (Wikipedia) De novo biosynthesis of triglycerides is also known as the phosphatidic acid pathway, and it is mainly associated with the liver and adipose tissue. All membrane-localized enzymes are coloured dark green in the image. First, dihydroxyacetone phosphate (or glycerone phosphate) from glycolysis is used by the cytosolic enzyme glycerol-3-phosphate dehydrogenase [NAD(+)] to synthesize sn-glycerol 3-phosphate. Second, the mitochondrial outer membrane enzyme glycerol-3-phosphate acyltransferase esterifies an acyl-group to the sn-1 position of sn-glycerol 3-phosphate to form 1-acyl-sn-glycerol 3-phosphate (lysophosphatidic acid or LPA). The next three steps are localized to the endoplasmic reticulum membrane. The enzyme 1-acyl-sn-glycerol-3-phosphate acyltransferase converts LPA into phosphatidic acid (1,2-diacyl-sn-glycerol 3-phosphate) by esterifying an acyl-group to the sn-2 position of the glycerol backbone. Next, magnesium-dependent phosphatidate phosphatase catalyzes the conversion of phosphatidic acid into diacylglycerol. Last, the enzyme diacylglycerol O-acyltransferase synthesizes triacylglycerol from diacylglycerol and a fatty acyl-CoA.

Reactions among these elements:
1. Dihydroxyacetone phosphate + NADH => Glycerol 3-phosphate + NAD; enzyme: Glycerol-3-phosphate dehydrogenase [NAD(+)], cytoplasmic (Gpd1)
2. Erucoyl-CoA + Glycerol 3-phosphate => Coenzyme A + LysoPA(22:1(13Z)/0:0); enzyme: Glycerol-3-phosphate acyltransferase (Gpam)
3. LysoPA(22:1(13Z)/0:0) + cis-Vaccenoyl-CoA => Coenzyme A + PA(22:1(13Z)/18:1(11Z)); enzyme: 1-Acyl-sn-glycerol-3-phosphate acyltransferase
4. PA(22:1(13Z)/18:1(11Z)) + Water => DG(22:1(13Z)/18:1(11Z)/0:0) + Phosphate; enzyme: Phosphatidate phosphatase
5. DG(22:1(13Z)/18:1(11Z)/0:0) + Osbondoyl-CoA => TG(22:1(13Z)/18:1(11Z)/22:5(4Z,7Z,10Z,13Z,16Z)) + Coenzyme A; enzyme: Diacylglycerol O-acyltransferase

Proteins:
Glycerol-3-phosphate dehydrogenase [NAD(+)], cytoplasmic (Gpd1, P13707); Glycerol-3-phosphate dehydrogenase [NAD(+)], cytoplasmic (Gpd1, Q5DTS5); Glycerol-3-phosphate acyltransferase; 1-acyl-sn-glycerol-3-phosphate acyltransferase

Genes in the diagram:
Gpam, Agpat1, Lpin1, Dgat1

Metabolites:
cis-Vaccenoyl-CoA; Coenzyme A; DG(22:1(13Z)/18:1(11Z)/0:0); Dihydroxyacetone phosphate; Erucoyl-CoA; Glycerol 3-phosphate; Hydrogen Ion; LysoPA(22:1(13Z)/0:0); NAD; NADH; Osbondoyl-CoA; PA(22:1(13Z)/18:1(11Z)); Phosphate; TG(22:1(13Z)/18:1(11Z)/22:5(4Z,7Z,10Z,13Z,16Z)); Water

Pathway: De Novo Triacylglycerol Biosynthesis TG(22:1(13Z)/18:1(11Z)/22:5(4Z,7Z,10Z,13Z,16Z)) (PW138562)